Metabolic pathways - Pseudotamlana carrageenivorans (part 5 of 7)
KEGG pathway taj01100
Organism: Pseudotamlana carrageenivorans (Prokaryotes > Bacteria > Bacteroidota > Pseudotamlana)
Genes are placed on KEGG's reference pathway by orthology. The organism may not use every step.

Further reactions:
2-Oxoglutarate <=> L-Glutamate. L-Glutamate + NADP+ + H2O <=> 2-Oxoglutarate + Ammonia + NADPH + H+ (R00248, EC 1.4.1.13, 1.4.1.4). Catalysed by glutamate dehydrogenase (NADP+): C1A40_07855; glutamate synthase (NADPH) large chain: C1A40_04545; glutamate synthase (NADPH) small chain: gltD (C1A40_04550).
D-Erythrose 4-phosphate + Glycerone phosphate <=> Sedoheptulose 1,7-bisphosphate. Sedoheptulose 1,7-bisphosphate <=> Glycerone phosphate + D-Erythrose 4-phosphate (R01829, EC 4.1.2.13). Catalysed by fructose-bisphosphate aldolase, class II: C1A40_11300, C1A40_12510.
5-Oxopentanoate <=> Glutarate. 5-Oxopentanoate + NAD+ + H2O <=> Glutarate + NADH + H+ (R02401, EC 1.2.1.20). Catalysed by succinate-semialdehyde dehydrogenase / glutarate-semialdehyde dehydrogenase: C1A40_03240, C1A40_08330.
Glutaryl-CoA <=> Crotonoyl-CoA. Glutaryl-CoA + Electron-transferring flavoprotein <=> Crotonoyl-CoA + Reduced electron-transferring flavoprotein + CO2 (R02488, EC 1.3.8.6). Catalysed by glutaryl-CoA dehydrogenase: C1A40_08080.
L-2-Aminoadipate 6-semialdehyde <=> L-2-Aminoadipate (R13037). Catalysed by L-aminoadipate-semialdehyde dehydrogenase: C1A40_07705.
2-Phosphoglycolate <=> Glycolate. 2-Phosphoglycolate + H2O <=> Glycolate + Orthophosphate (R01334, EC 3.1.3.18). Catalysed by phosphoglycolate phosphatase: C1A40_16950.
Uridine <=> alpha-D-Ribose 1-phosphate. Uridine + Orthophosphate <=> Uracil + alpha-D-Ribose 1-phosphate (R01876, EC 2.4.2.2, 2.4.2.3). Catalysed by uridine phosphorylase: C1A40_15225; purine/pyrimidine-nucleoside phosphorylase: C1A40_04385.
D-Ribulose 1-phosphate <=> Glycerone phosphate. D-Ribulose 1-phosphate <=> Glycerone phosphate + Glycolaldehyde (R12696, EC 4.1.2.17). Catalysed by L-fuculose-phosphate aldolase: C1A40_13220.
2-Methoxy-6-all-trans-polyprenyl-1,4-benzoquinol <=> 5-Methoxy-2-methyl-3-(all-trans-polyprenyl)benzene-1,4-diol. S-Adenosyl-L-methionine + 2-Methoxy-6-all-trans-polyprenyl-1,4-benzoquinol <=> S-Adenosyl-L-homocysteine + 5-Methoxy-2-methyl-3-(all-trans-polyprenyl)benzene-1,4-diol (R09737, EC 2.1.1.201). Catalysed by demethylmenaquinone methyltransferase / 2-methoxy-6-polyprenyl-1,4-benzoquinol methylase: C1A40_11320.
beta-D-Glucuronoside <=> D-Glucuronate. H2O + beta-D-Glucuronoside <=> D-Glucuronate + Alcohol (R01478, EC 3.2.1.31). Catalysed by beta-glucuronidase: C1A40_16100.
Xylitol <=> D-Xylulose. Xylitol + NAD+ <=> D-Xylulose + NADH + H+ (R01896, EC 1.1.1.14). Catalysed by L-iditol 2-dehydrogenase: C1A40_12515.
D-Xylulose <=> D-Xylulose 5-phosphate. ATP + D-Xylulose <=> ADP + D-Xylulose 5-phosphate (R01639, EC 2.7.1.17). Catalysed by xylulokinase: C1A40_16690.
trans-Cinnamate <=> cis-3-(3-Carboxyethenyl)-3,5-cyclohexadiene-1,2-diol. trans-Cinnamate + Oxygen + NADH + H+ <=> cis-3-(3-Carboxyethenyl)-3,5-cyclohexadiene-1,2-diol + NAD+ (R06783, EC 1.14.12.19). Catalysed by 3-phenylpropionate/trans-cinnamate dioxygenase ferredoxin reductase component: C1A40_12580.
2-Hydroxy-6-ketononatrienedioate <=> 2-Hydroxy-2,4-pentadienoate. 2-Hydroxy-6-ketononatrienedioate + H2O <=> 2-Hydroxy-2,4-pentadienoate + Fumarate (R06789, EC 3.7.1.14). Catalysed by 2-hydroxy-6-oxonona-2,4-dienedioate hydrolase: C1A40_10935.
(GlcA)2 (GlcN)1 (GlcNAc)1 (LIdoA)1 (S)4 <=> (GlcA)2 (GlcN)1 (GlcNAc)1 (LIdoA)1 (S)3. G13034 + H2O <=> G13035 + Sulfate (R07812, EC 3.1.6.13). Catalysed by iduronate 2-sulfatase: C1A40_08420, C1A40_08455, C1A40_13045, C1A40_13085, C1A40_13100.
(GlcA)2 (GlcN)1 (GlcNAc)1 (S)3 <=> (GlcA)2 (GlcN)1 (GlcNAc)1 (S)2. G13036 + H2O <=> G13037 + Sulfate (R07814, EC 3.10.1.1). Catalysed by N-sulfoglucosamine sulfohydrolase: C1A40_12850.
(GlcA)2 (GlcNAc)1 (S)1 <=> (GlcA)1 (GlcNAc)1 (S)1. G13040 + H2O <=> G09660 + D-Glucuronate (R07818, EC 3.2.1.31). Catalysed by beta-glucuronidase: C1A40_16100.
Phenylacetic acid <=> Phenylacetyl-CoA. ATP + Phenylacetic acid + CoA <=> AMP + Diphosphate + Phenylacetyl-CoA (R02539, EC 6.2.1.30). Catalysed by phenylacetate-CoA ligase: C1A40_07435.
Phenylacetyl-CoA <=> 2-(1,2-Epoxy-1,2-dihydrophenyl)acetyl-CoA. Phenylacetyl-CoA + Oxygen + NADPH + H+ <=> 2-(1,2-Epoxy-1,2-dihydrophenyl)acetyl-CoA + H2O + NADP+ (R09838, EC 1.14.13.149). Catalysed by ring-1,2-phenylacetyl-CoA epoxidase subunit PaaE: C1A40_07000.
(3S)-3-Hydroxyadipyl-CoA <=> 3-Oxoadipyl-CoA. (3S)-3-Hydroxyadipyl-CoA + NAD+ <=> 3-Oxoadipyl-CoA + NADH + H+ (R06941, EC 1.1.1.157). Catalysed by 3-hydroxybutyryl-CoA dehydrogenase: C1A40_16790.
3-Oxoadipyl-CoA <=> Succinyl-CoA. Succinyl-CoA + Acetyl-CoA <=> CoA + 3-Oxoadipyl-CoA (R00829, EC 2.3.1.16). Catalysed by acetyl-CoA acyltransferase: C1A40_01365.
Coproporphyrin III <=> Fe-coproporphyrin III. Fe-coproporphyrin III + 2 H+ <=> Coproporphyrin III + Fe2+ (R11329, EC 4.99.1.9). Catalysed by protoporphyrin/coproporphyrin ferrochelatase: C1A40_07235.
(Z)-But-2-ene-1,2,3-tricarboxylate <=> (2S,3R)-3-Hydroxybutane-1,2,3-tricarboxylate. (2S,3R)-3-Hydroxybutane-1,2,3-tricarboxylate <=> (Z)-But-2-ene-1,2,3-tricarboxylate + H2O (R04425, EC 4.2.1.99). Catalysed by aconitate hydratase 2 / 2-methylisocitrate dehydratase: C1A40_16515; aconitate hydratase A / 2-methylisocitrate dehydratase: C1A40_16495.
L-Leucine <=> 4-Methyl-2-oxopentanoate. L-Leucine + 2-Oxoglutarate <=> 4-Methyl-2-oxopentanoate + L-Glutamate (R01090, EC 2.6.1.42). Catalysed by branched-chain amino acid aminotransferase: C1A40_13270, C1A40_16355.
4-Methyl-2-oxopentanoate + Thiamin diphosphate <=> 3-Methyl-1-hydroxybutyl-ThPP + CO2 (R07601, EC 1.2.4.4). Catalysed by 2-oxoisovalerate dehydrogenase E1 component: C1A40_15245.
3-Methyl-1-hydroxybutyl-ThPP + Enzyme N6-(lipoyl)lysine <=> [Dihydrolipoyllysine-residue (2-methylpropanoyl)transferase] S-(3-methylbutanoyl)dihydrolipoyllysine + Thiamin diphosphate (R07602, EC 1.2.4.4). Catalysed by 2-oxoisovalerate dehydrogenase E1 component: C1A40_15245.
3-Methylcrotonyl-CoA <=> 3-Methylglutaconyl-CoA. ATP + 3-Methylcrotonyl-CoA + HCO3- <=> ADP + Orthophosphate + 3-Methylglutaconyl-CoA (R04138, EC 6.4.1.4). Catalysed by 3-methylcrotonyl-CoA carboxylase beta subunit: C1A40_14810.
(S)-3-Hydroxy-3-methylglutaryl-CoA <=> Acetoacetate. (S)-3-Hydroxy-3-methylglutaryl-CoA <=> Acetyl-CoA + Acetoacetate (R01360, EC 4.1.3.4). Catalysed by hydroxymethylglutaryl-CoA lyase: C1A40_00620.
D-Glyceraldehyde 3-phosphate + Pyruvate <=> 1-Deoxy-D-xylulose 5-phosphate. Pyruvate + D-Glyceraldehyde 3-phosphate <=> 1-Deoxy-D-xylulose 5-phosphate + CO2 (R05636, EC 2.2.1.7). Catalysed by 1-deoxy-D-xylulose-5-phosphate synthase: dxs (C1A40_05860).
Oxaloacetate <=> L-Aspartate. L-Aspartate + 2-Oxoglutarate <=> Oxaloacetate + L-Glutamate (R00355, EC 2.6.1.1). Catalysed by aspartate aminotransferase: C1A40_10165, C1A40_11335.
Anthraniloyl-CoA <=> 2-Methylquinolin-4-ol. Anthraniloyl-CoA + 2 Malonyl-CoA <=> 2-Methylquinolin-4-ol + 3 CO2 + 3 CoA (R12049, EC 2.3.1.-). Catalysed by acyl carrier protein: C1A40_07465, C1A40_07645, C1A40_11205.
Indoleglycerol phosphate <=> Indole. Indoleglycerol phosphate <=> Indole + D-Glyceraldehyde 3-phosphate (R02340, EC 4.2.1.20). Catalysed by tryptophan synthase alpha chain: C1A40_11440; tryptophan synthase beta chain: trpB.
Acetate <=> Acetyl-CoA. ATP + Acetate + CoA <=> AMP + Diphosphate + Acetyl-CoA (R00235, EC 6.2.1.1). Catalysed by acetyl-CoA synthetase: acs (C1A40_13665).
5,10-Methylenetetrahydrofolate <=> 5-Methyltetrahydrofolate. 5-Methyltetrahydrofolate + NAD+ <=> 5,10-Methylenetetrahydrofolate + NADH + H+ (R07168, EC 1.5.1.54). Catalysed by methylenetetrahydrofolate reductase (NADH): metF (C1A40_09735).
2-Oxo-3-hydroxy-4-phosphobutanoate <=> O-Phospho-4-hydroxy-L-threonine. O-Phospho-4-hydroxy-L-threonine + 2-Oxoglutarate <=> 2-Oxo-3-hydroxy-4-phosphobutanoate + L-Glutamate (R05085, EC 2.6.1.52). Catalysed by phosphoserine aminotransferase: C1A40_00550.
3-Amino-2-oxopropyl phosphate <=> Pyridoxine phosphate. 3-Amino-2-oxopropyl phosphate + 1-Deoxy-D-xylulose 5-phosphate <=> Pyridoxine phosphate + Orthophosphate + 2 H2O (R05838, EC 2.6.99.2). Catalysed by pyridoxine 5-phosphate synthase: C1A40_04780.
Pyridoxine phosphate <=> Pyridoxal phosphate. Pyridoxine phosphate + Oxygen <=> Hydrogen peroxide + Pyridoxal phosphate (R00278, EC 1.4.3.5). Catalysed by pyridoxamine 5'-phosphate oxidase: pdxH (C1A40_15740).
D-Glyceraldehyde 3-phosphate <=> 3-Phospho-D-glycerate. D-Glyceraldehyde 3-phosphate + NADP+ + H2O <=> 3-Phospho-D-glycerate + NADPH + H+ (R01058, EC 1.2.1.9). Catalysed by glyceraldehyde-3-phosphate dehydrogenase (NADP+): C1A40_09535.
IMP <=> Inosine. IMP + H2O <=> Inosine + Orthophosphate (R01126, EC 3.1.3.5). Catalysed by 5'-nucleotidase: C1A40_18000; 5'/3'-nucleotidase: C1A40_10915.
AMP <=> Adenosine. AMP + H2O <=> Adenosine + Orthophosphate (R00183, EC 3.1.3.5). Catalysed by 5'-nucleotidase: C1A40_18000; 5'/3'-nucleotidase: C1A40_10915.
Inosine <=> Hypoxanthine. Inosine + Orthophosphate <=> Hypoxanthine + alpha-D-Ribose 1-phosphate (R01863, EC 2.4.2.1). Catalysed by purine-nucleoside phosphorylase: C1A40_08730; purine-nucleoside phosphorylase: deoD; purine/pyrimidine-nucleoside phosphorylase: C1A40_04385.
Thiamin monophosphate <=> Thiamine. Thiamin monophosphate + H2O <=> Thiamine + Orthophosphate (R02135, EC 3.1.3.100). Catalysed by ribosome biogenesis GTPase / thiamine phosphate phosphatase: rsgA (C1A40_09805).
UDP-N-acetyl-alpha-D-glucosamine <=> UDP-2-acetamido-2,6-dideoxy-beta-L-arabino-hexos-4-ulose. UDP-N-acetyl-alpha-D-glucosamine <=> UDP-2-acetamido-2,6-dideoxy-beta-L-arabino-hexos-4-ulose + H2O (R09697, EC 4.2.1.115). Catalysed by UDP-N-acetylglucosamine 4,6-dehydratase: pseB (C1A40_06860).
2-trans,6-trans-Farnesal <=> Farnesoic acid. 2-trans,6-trans-Farnesal + NAD+ + H2O <=> Farnesoic acid + NADH + H+ (R08146, EC 1.2.1.3). Catalysed by aldehyde dehydrogenase (NAD+): C1A40_11625.
L-Threonine <=> 2-Oxobutanoate. L-Threonine <=> 2-Oxobutanoate + Ammonia (R00996, EC 4.3.1.19). Catalysed by threonine dehydratase: C1A40_09530.
(Gal)1 (GlcNAc)2 (S)1 <=> (Gal)1 (GlcNAc)1 (S)1. G13074 + H2O <=> G01391 + N-Acetyl-D-glucosamine (R07809, EC 3.2.1.52). Catalysed by hexosaminidase: C1A40_14425.
(Gal)1 (GlcNAc)2 (S)2 <=> (Gal)1 (GlcNAc)1 (S)1. G13073 + H2O <=> G01391 + N-Acetyl-D-glucosamine 6-sulfate (R07810, EC 3.2.1.52). Catalysed by hexosaminidase: C1A40_14425.
7,8-Dihydroneopterin 3'-triphosphate <=> 6-Pyruvoyltetrahydropterin. 7,8-Dihydroneopterin 3'-triphosphate <=> 6-Pyruvoyltetrahydropterin + Triphosphate (R04286, EC 4.2.3.12). Catalysed by 6-pyruvoyltetrahydropterin/6-carboxytetrahydropterin synthase: C1A40_07375, C1A40_10750.
Ammonia <=> L-Glutamine. ATP + L-Glutamate + Ammonia <=> ADP + Orthophosphate + L-Glutamine (R00253, EC 6.3.1.2). Catalysed by glutamine synthetase: C1A40_16460, C1A40_16465.
2,4-Bis(acetamido)-2,4,6-trideoxy-beta-L-altropyranose <=> Pseudaminic acid. 2,4-Bis(acetamido)-2,4,6-trideoxy-beta-L-altropyranose + Phosphoenolpyruvate + H2O <=> Pseudaminic acid + Orthophosphate (R09841, EC 2.5.1.97). Catalysed by pseudaminic acid synthase: pseI (C1A40_06900).
(2R)-3-Sulfolactate <=> 3-Sulfopyruvate. (2R)-3-Sulfolactate + NAD+ <=> 3-Sulfopyruvate + NADH + H+ (R07136, EC 1.1.1.37). Catalysed by malate dehydrogenase: mdh.
N-Acetylornithine <=> L-Ornithine. N-Acetylornithine + H2O <=> Acetate + L-Ornithine (R00669, EC 3.5.1.16). Catalysed by acetylornithine deacetylase: C1A40_09590.
4-Fumarylacetoacetate <=> Acetoacetate + Fumarate. Acetoacetate + Fumarate <=> 4-Fumarylacetoacetate + H2O (R01364, EC 3.7.1.2). Catalysed by fumarylacetoacetase: fahA (C1A40_00290).
3-Dehydrosphinganine <=> Sphinganine. Sphinganine + NADP+ <=> 3-Dehydrosphinganine + NADPH + H+ (R02978, EC 1.1.1.102). Catalysed by 3-dehydrosphinganine reductase: C1A40_14330.
L-Ribulose 5-phosphate <=> D-Xylulose 5-phosphate (R05850, EC 5.1.3.4). Catalysed by L-ribulose-5-phosphate 4-epimerase: araD (C1A40_16125).
(GalNAc)2 (GlcA)1 (LIdoA)1 (S)3 <=> (GalNAc)2 (GlcA)1 (LIdoA)1 (S)2. G13041 + H2O <=> G13042 + Sulfate (R07821, EC 3.1.6.13). Catalysed by iduronate 2-sulfatase: C1A40_08420, C1A40_08455, C1A40_13045, C1A40_13085, C1A40_13100.
L-Serine <=> Pyruvate. L-Serine <=> Pyruvate + Ammonia (R00220, EC 4.3.1.19). Catalysed by threonine dehydratase: C1A40_09530.
3-Aminopropanal <=> beta-Alanine. 3-Aminopropanal + NAD+ + H2O <=> beta-Alanine + NADH + H+ (R00904, EC 1.2.1.3). Catalysed by aldehyde dehydrogenase (NAD+): C1A40_11625.
8-Amino-7-(carboxyamino)nonanoate <=> Dethiobiotin. 8-Amino-7-(carboxyamino)nonanoate + ATP <=> Dethiobiotin + ADP + Orthophosphate (R12934, EC 6.3.3.3). Catalysed by dethiobiotin synthetase: bioD.
UDP-2-acetamido-2-deoxy-alpha-D-ribo-hex-3-uluronate <=> UDP-2-acetamido-3-amino-2,3-dideoxy-alpha-D-glucuronate. UDP-2-acetamido-2-deoxy-alpha-D-ribo-hex-3-uluronate + L-Glutamate <=> UDP-2-acetamido-3-amino-2,3-dideoxy-alpha-D-glucuronate + 2-Oxoglutarate (R10141, EC 2.6.1.98). Catalysed by UDP-2-acetamido-2-deoxy-ribo-hexuluronate aminotransferase: C1A40_09400.
Decaprenol phosphate + UDP-N-acetyl-D-glucosamine <=> GlcNAc-pyrophosphoryldecaprenol. UDP-N-acetyl-D-glucosamine + Decaprenol phosphate <=> UMP + GlcNAc-pyrophosphoryldecaprenol (R12075, EC 2.7.8.35). Catalysed by UDP-GlcNAc:undecaprenyl-phosphate/decaprenyl-phosphate GlcNAc-1-phosphate transferase: C1A40_10305.
L-Arginine <=> Agmatine. L-Arginine <=> Agmatine + CO2 (R00566, EC 4.1.1.19). Catalysed by arginine decarboxylase: C1A40_08630.
N4-Acetylaminobutanal <=> 4-Acetamidobutanoate. N4-Acetylaminobutanal + NAD+ + H2O <=> 4-Acetamidobutanoate + NADH + H+ (R05050, EC 1.2.1.3). Catalysed by aldehyde dehydrogenase (NAD+): C1A40_11625.
(S)-Malate <=> Pyruvate + CO2. (S)-Malate + NADP+ <=> Pyruvate + CO2 + NADPH + H+ (R00216, EC 1.1.1.40). Catalysed by malate dehydrogenase (oxaloacetate-decarboxylating)(NADP+): C1A40_04955.
1-Acyl-sn-glycerol 3-phosphate <=> Phosphatidate. Phosphatidate + CoA <=> 1-Acyl-sn-glycerol 3-phosphate + Acyl-CoA (R02241, EC 2.3.1.51). Catalysed by 1-acyl-sn-glycerol-3-phosphate acyltransferase: C1A40_05970, C1A40_06085.
2,5-Dioxopentanoate <=> 2-Oxoglutarate. 2,5-Dioxopentanoate + NADP+ + H2O <=> 2-Oxoglutarate + NADPH + H+ (R00264, EC 1.2.1.3). Catalysed by aldehyde dehydrogenase (NAD+): C1A40_11625.
alpha-Carotene <=> Zeinoxanthin. alpha-Carotene + 2 Reduced ferredoxin + H+ + Oxygen <=> Zeinoxanthin + 2 Oxidized ferredoxin + H2O (R07530, EC 1.14.15.24). Catalysed by beta-carotene 3-hydroxylase: C1A40_13540.
Canthaxanthin <=> Phoenicoxanthin. Canthaxanthin + 2 Reduced ferredoxin + H+ + Oxygen <=> Phoenicoxanthin + 2 Oxidized ferredoxin + H2O (R07568, EC 1.14.15.24). Catalysed by beta-carotene 3-hydroxylase: C1A40_13540.
Phoenicoxanthin <=> Astaxanthin. Phoenicoxanthin + 2 Reduced ferredoxin + H+ + Oxygen <=> Astaxanthin + 2 Oxidized ferredoxin + H2O (R07572, EC 1.14.15.24). Catalysed by beta-carotene 3-hydroxylase: C1A40_13540.
1,6-Anhydro-N-acetyl-beta-muramate <=> N-Acetylmuramic acid 6-phosphate. ATP + 1,6-Anhydro-N-acetyl-beta-muramate + H2O <=> ADP + N-Acetylmuramic acid 6-phosphate (R12755, EC 2.7.1.170). Catalysed by anhydro-N-acetylmuramic acid kinase: C1A40_08780.
Succinate semialdehyde <=> Succinate. Succinate semialdehyde + NAD+ + H2O <=> Succinate + NADH + H+ (R00713, EC 1.2.1.16). Catalysed by succinate-semialdehyde dehydrogenase / glutarate-semialdehyde dehydrogenase: C1A40_03240, C1A40_08330.
Succinate semialdehyde <=> Succinate. Succinate semialdehyde + NADP+ + H2O <=> Succinate + NADPH + H+ (R00714, EC 1.2.1.16, 1.2.1.79). Catalysed by succinate-semialdehyde dehydrogenase / glutarate-semialdehyde dehydrogenase: C1A40_03240, C1A40_08330.
alpha-D-Glucose 6-phosphate <=> D-Glucose 1-phosphate. D-Glucose 1-phosphate <=> alpha-D-Glucose 6-phosphate (R00959, EC 5.4.2.2). Catalysed by phosphoglucomutase: C1A40_01315.
Pectin <=> Pectate. Pectin + n H2O <=> n Methanol + Pectate (R02362, EC 3.1.1.11). Catalysed by pectinesterase: pelA (C1A40_02070), C1A40_02105.
L-Arogenate <=> L-Phenylalanine. L-Arogenate <=> L-Phenylalanine + H2O + CO2 (R00691, EC 4.2.1.51). Catalysed by prephenate dehydratase: C1A40_09770.
Nitrate <=> Nitrite. Nitrite + H2O + 2 Oxidized ferredoxin <=> Nitrate + 2 Reduced ferredoxin (R00791, EC 1.7.7.2). Catalysed by ferredoxin-nitrate reductase: C1A40_16610.
D-Glucose 1-phosphate <=> D-Glucose 6-phosphate (R08639, EC 5.4.2.2). Catalysed by phosphoglucomutase: C1A40_01315.
Hexadecanoic acid <=> Palmitoyl-CoA. ATP + Hexadecanoic acid + CoA <=> AMP + Palmitoyl-CoA + Diphosphate (R01280, EC 6.2.1.3). Catalysed by long-chain-fatty-acid---CoA ligase: C1A40_01380.
D-Ribose 5-phosphate <=> 5-Phospho-alpha-D-ribose 1-diphosphate. ATP + D-Ribose 5-phosphate <=> AMP + 5-Phospho-alpha-D-ribose 1-diphosphate (R01049, EC 2.7.6.1). Catalysed by ribose-phosphate pyrophosphokinase: C1A40_04650.
2-Oxoadipate <=> Glutaryl-CoA. 2-Oxoadipate + CoA + NAD+ <=> Glutaryl-CoA + CO2 + NADH + H+ (R01933, EC 1.2.1.-). Catalysed by dihydrolipoyl dehydrogenase: lpdA; 2-oxoglutarate dehydrogenase E2 component (dihydrolipoamide succinyltransferase): C1A40_01690, C1A40_07940.
6-Deoxy-6-sulfo-D-fructose <=> 6-Deoxy-6-sulfo-D-fructose 1-phosphate. ATP + 6-Deoxy-6-sulfo-D-fructose <=> ADP + 6-Deoxy-6-sulfo-D-fructose 1-phosphate (R10970, EC 2.7.1.184). Catalysed by sulfofructose kinase: C1A40_12500.
Malonyl-[acyl-carrier protein] + Hexadecanoyl-[acp] <=> 3-Oxostearoyl-[acp]. Hexadecanoyl-[acp] + Malonyl-[acyl-carrier protein] <=> 3-Oxostearoyl-[acp] + Acyl-carrier protein + CO2 (R07762, EC 2.3.1.179, 2.3.1.41). Catalysed by 3-oxoacyl-[acyl-carrier-protein] synthase I: C1A40_07470, C1A40_11195; 3-oxoacyl-[acyl-carrier-protein] synthase II: fabF, C1A40_11210.
3-Oxostearoyl-[acp] <=> (3R)-3-Hydroxyoctadecanoyl-[acyl-carrier protein]. 3-Oxostearoyl-[acp] + NADPH + H+ <=> (3R)-3-Hydroxyoctadecanoyl-[acyl-carrier protein] + NADP+ (R07763, EC 1.1.1.100). Catalysed by 3-oxoacyl-[acyl-carrier protein] reductase: C1A40_02565, C1A40_07475, fabG.
(3R)-3-Hydroxyoctadecanoyl-[acyl-carrier protein] <=> (2E)-Octadecenoyl-[acp]. (3R)-3-Hydroxyoctadecanoyl-[acyl-carrier protein] <=> (2E)-Octadecenoyl-[acp] + H2O (R07764, EC 2.3.1.-, 4.2.1.-). Catalysed by 3-hydroxyacyl-[acyl-carrier-protein] dehydratase: C1A40_11235.
(2E)-Octadecenoyl-[acp] <=> Octadecanoyl-[acyl-carrier protein]. (2E)-Octadecenoyl-[acp] + NADH + H+ <=> Octadecanoyl-[acyl-carrier protein] + NAD+ (R07765, EC 1.3.1.9). Catalysed by enoyl-[acyl-carrier protein] reductase I: C1A40_17955; enoyl-[acyl-carrier protein] reductase II: C1A40_17475.
Links beta-Carotene and Zeaxanthin. beta-Carotene + 4 Reduced ferredoxin + 2 H+ + 2 Oxygen <=> Zeaxanthin + 4 Oxidized ferredoxin + 2 H2O (R09747, EC 1.14.15.24). Catalysed by beta-carotene 3-hydroxylase: C1A40_13540.
CoA <=> Acyl-carrier protein. CoA + Apo-[acyl-carrier protein] <=> Adenosine 3',5'-bisphosphate + Acyl-carrier protein (R01625, EC 2.7.8.-). Catalysed by 4'-phosphopantetheinyl transferase: C1A40_09080.
Acyl-carrier protein <=> Pantetheine 4'-phosphate. Acyl-carrier protein + H2O <=> Pantetheine 4'-phosphate + Apo-[acyl-carrier protein] (R01623, EC 3.1.4.14). Catalysed by acyl carrier protein phosphodiesterase: C1A40_15810.
Hexadecanoyl-[acp] <=> Hexadecenoyl-[acyl-carrier protein]. Hexadecanoyl-[acp] + 2 Reduced ferredoxin + Oxygen + 2 H+ <=> Hexadecenoyl-[acyl-carrier protein] + 2 Oxidized ferredoxin + 2 H2O (R08161, EC 1.14.19.2). Catalysed by acyl-[acyl-carrier protein] desaturase: C1A40_05975.
Acetoacetyl-CoA <=> Acetoacetate. Succinyl-CoA + Acetoacetate <=> Succinate + Acetoacetyl-CoA (R00410, EC 2.8.3.5). Catalysed by 3-oxoacid CoA-transferase subunit A: C1A40_07125; 3-oxoacid CoA-transferase subunit B: C1A40_07115.
Acetoacetyl-CoA <=> (S)-3-Hydroxybutanoyl-CoA. (S)-3-Hydroxybutanoyl-CoA + NADP+ <=> Acetoacetyl-CoA + NADPH + H+ (R01976, EC 1.1.1.157). Catalysed by 3-hydroxybutyryl-CoA dehydrogenase: C1A40_16790.
Propanoyl-CoA <=> Propanoyl phosphate. Propanoyl-CoA + Orthophosphate <=> Propanoyl phosphate + CoA (R00921, EC 2.3.1.8). Catalysed by phosphate acetyltransferase: C1A40_09760.
Propanoyl-CoA <=> 2-Methylacetoacetyl-CoA. Propanoyl-CoA + Acetyl-CoA <=> CoA + 2-Methylacetoacetyl-CoA (R00927, EC 2.3.1.16). Catalysed by acetyl-CoA acyltransferase: C1A40_01365.
L-Glutamate <=> L-Glutamine. L-Glutamine + H2O <=> L-Glutamate + Ammonia (R00256, EC 3.5.1.2, 6.3.5.5). Catalysed by glutaminase: C1A40_15165; carbamoyl-phosphate synthase large subunit: C1A40_01245; carbamoyl-phosphate synthase small subunit: C1A40_03675.
2-Oxoglutaramate <=> 2-Oxoglutarate. 2-Oxoglutaramate + H2O <=> 2-Oxoglutarate + Ammonia (R00269, EC 3.5.1.3). Catalysed by omega-amidase: C1A40_09240.
L-Glutamate <=> D-Glutamate (R00260, EC 5.1.1.3). Catalysed by glutamate racemase: murI (C1A40_04820).
2-Oxoglutarate <=> L-Glutamate. 2 L-Glutamate + NADP+ <=> L-Glutamine + 2-Oxoglutarate + NADPH + H+ (R00114, EC 1.4.1.13). Catalysed by glutamate synthase (NADPH) large chain: C1A40_04545; glutamate synthase (NADPH) small chain: gltD.
L-Glutamate <=> (S)-1-Pyrroline-5-carboxylate. (S)-1-Pyrroline-5-carboxylate + NAD+ + 2 H2O <=> L-Glutamate + NADH + H+ (R00707, EC 1.2.1.88). Catalysed by RHH-type transcriptional regulator, proline utilization regulon repressor / proline dehydrogenase / delta 1-pyrroline-5-carboxylate dehydrogenase: C1A40_09800.
(4R)-4-Hydroxy-2-oxoglutarate <=> L-erythro-4-Hydroxyglutamate. L-erythro-4-Hydroxyglutamate + 2-Oxoglutarate <=> (4R)-4-Hydroxy-2-oxoglutarate + L-Glutamate (R05052, EC 2.6.1.1). Catalysed by aspartate aminotransferase: C1A40_10165, C1A40_11335.
L-erythro-4-Hydroxyglutamate <=> L-1-Pyrroline-3-hydroxy-5-carboxylate. L-1-Pyrroline-3-hydroxy-5-carboxylate + NAD+ + 2 H2O <=> L-erythro-4-Hydroxyglutamate + NADH + H+ (R04444, EC 1.2.1.88). Catalysed by RHH-type transcriptional regulator, proline utilization regulon repressor / proline dehydrogenase / delta 1-pyrroline-5-carboxylate dehydrogenase: C1A40_09800.
L-erythro-4-Hydroxyglutamate <=> L-1-Pyrroline-3-hydroxy-5-carboxylate. L-1-Pyrroline-3-hydroxy-5-carboxylate + NADP+ + 2 H2O <=> L-erythro-4-Hydroxyglutamate + NADPH + H+ (R04445, EC 1.2.1.88). Catalysed by RHH-type transcriptional regulator, proline utilization regulon repressor / proline dehydrogenase / delta 1-pyrroline-5-carboxylate dehydrogenase: C1A40_09800.
L-erythro-4-Hydroxyglutamate <=> L-4-Hydroxyglutamate semialdehyde. L-erythro-4-Hydroxyglutamate + NADH + H+ <=> L-4-Hydroxyglutamate semialdehyde + NAD+ + H2O (R05051, EC 1.2.1.88). Catalysed by RHH-type transcriptional regulator, proline utilization regulon repressor / proline dehydrogenase / delta 1-pyrroline-5-carboxylate dehydrogenase: C1A40_09800.
Glycolaldehyde <=> Glycolate. Glycolaldehyde + NAD+ + H2O <=> Glycolate + NADH + H+ (R01333, EC 1.2.1.21). Catalysed by lactaldehyde dehydrogenase / glycolaldehyde dehydrogenase: C1A40_12435, C1A40_12530, C1A40_13230.
Glycine <=> L-2-Amino-3-oxobutanoic acid. Acetyl-CoA + Glycine <=> CoA + L-2-Amino-3-oxobutanoic acid (R00371, EC 2.3.1.29). Catalysed by glycine C-acetyltransferase: kbl (C1A40_07565), C1A40_14925.
Glycine <=> L-Threonine. L-Threonine <=> Glycine + Acetaldehyde (R00751, EC 4.1.2.48). Catalysed by threonine aldolase: C1A40_14900.
Pyruvate <=> (S)-Lactate. (S)-Lactate + 2 Ferricytochrome c <=> Pyruvate + 2 Ferrocytochrome c + 2 H+ (R00196, EC 1.1.2.3). Catalysed by L-lactate dehydrogenase (cytochrome): C1A40_13225.
Acetate <=> Acetyl adenylate. ATP + Acetate <=> Diphosphate + Acetyl adenylate (R00316, EC 6.2.1.1). Catalysed by acetyl-CoA synthetase: acs.
Acetyl adenylate <=> Acetyl-CoA. Acetyl adenylate + CoA <=> AMP + Acetyl-CoA (R00236, EC 6.2.1.1). Catalysed by acetyl-CoA synthetase: acs.
Acetaldehyde <=> Acetate. Acetaldehyde + NAD+ + H2O <=> Acetate + NADH + H+ (R00710, EC 1.2.1.3). Catalysed by aldehyde dehydrogenase (NAD+): C1A40_11625.
alpha-D-Ribose 1,2-cyclic phosphate 5-phosphate <=> D-Ribose 1,5-bisphosphate. alpha-D-Ribose 1,2-cyclic phosphate 5-phosphate + H2O <=> D-Ribose 1,5-bisphosphate (R10205, EC 3.1.4.55). Catalysed by phosphoribosyl 1,2-cyclic phosphate phosphodiesterase: C1A40_15005.
Methylglyoxal <=> Pyruvate. Methylglyoxal + NAD+ + H2O <=> Pyruvate + NADH + H+ (R00203, EC 1.2.1.22). Catalysed by lactaldehyde dehydrogenase / glycolaldehyde dehydrogenase: C1A40_12435, C1A40_12530, C1A40_13230.
Pyruvate <=> Acetyl-CoA. Pyruvate + CoA + NAD+ <=> Acetyl-CoA + CO2 + NADH + H+ (R00209, EC 1.2.1.104). Catalysed by pyruvate dehydrogenase E1 component subunit alpha: pdhA (C1A40_04085); pyruvate dehydrogenase E1 component subunit beta: C1A40_09470; dihydrolipoyl dehydrogenase: lpdA; pyruvate dehydrogenase E2 component (dihydrolipoyllysine-residue acetyltransferase): C1A40_04080.
Pyruvate <=> Acetyl-CoA. Acetyl-CoA + Formate <=> CoA + Pyruvate (R00212, EC 2.3.1.54). Catalysed by formate C-acetyltransferase: pflB (C1A40_01385).
L-Cysteate <=> 3-Sulfopyruvate. L-Cysteate + 2-Oxoglutarate <=> 3-Sulfopyruvate + L-Glutamate (R02433, EC 2.6.1.1). Catalysed by aspartate aminotransferase: C1A40_10165, C1A40_11335.
D-Alanine <=> D-Alanyl-D-alanine. ATP + 2 D-Alanine <=> ADP + Orthophosphate + D-Alanyl-D-alanine (R01150, EC 6.3.2.4). Catalysed by D-alanine-D-alanine ligase: C1A40_10260.
Pyruvate <=> Mercaptopyruvate. Mercaptopyruvate + Thioredoxin <=> Hydrogen sulfide + Pyruvate + Thioredoxin disulfide (R03105, EC 2.8.1.2). Catalysed by thiosulfate/3-mercaptopyruvate sulfurtransferase: C1A40_14660.
3-Sulfinylpyruvate <=> 3-Sulfino-L-alanine. 3-Sulfino-L-alanine + 2-Oxoglutarate <=> 3-Sulfinylpyruvate + L-Glutamate (R02619, EC 2.6.1.1). Catalysed by aspartate aminotransferase: C1A40_10165, C1A40_11335.
L-Cysteine + [Enzyme]-cysteine <=> [Enzyme]-S-sulfanylcysteine. [Enzyme]-cysteine + L-Cysteine <=> [Enzyme]-S-sulfanylcysteine + L-Alanine (R07460, EC 2.8.1.7). Catalysed by cysteine desulfurase: C1A40_12270.
Mercaptopyruvate <=> L-Cysteine. L-Cysteine + 2-Oxoglutarate <=> Mercaptopyruvate + Glutamate (R00896, EC 2.6.1.1). Catalysed by aspartate aminotransferase: C1A40_10165, C1A40_11335.
Methylglyoxal <=> Hydroxyacetone. Methylglyoxal + NADPH + H+ <=> Hydroxyacetone + NADP+ (R02528, EC 1.1.1.-). Catalysed by NADP-dependent alcohol dehydrogenase: C1A40_15390.
Oxaloacetate <=> Phosphoenolpyruvate. Diphosphate + Oxaloacetate <=> Orthophosphate + Phosphoenolpyruvate + CO2 (R00346, EC 4.1.1.38). Catalysed by phosphoenolpyruvate carboxykinase (diphosphate): C1A40_08075.
Phosphoenolpyruvate <=> Pyruvate. Nucleoside triphosphate + Pyruvate <=> NDP + Phosphoenolpyruvate (R02320, EC 2.7.1.40). Catalysed by pyruvate kinase: pyk.
Oxaloacetate <=> L-Aspartate. L-Aspartate + H2O + Oxygen <=> Oxaloacetate + Ammonia + Hydrogen peroxide (R00357, EC 1.4.3.16). Catalysed by L-aspartate oxidase: nadB.
Glyoxylate <=> Glycolate. Glycolate + NAD+ <=> Glyoxylate + NADH + H+ (R00717, EC 1.1.1.29). Catalysed by glycerate dehydrogenase: C1A40_15880.
2-Oxoglutarate <=> Succinyl-CoA. 2-Oxoglutarate + CoA + NAD+ <=> Succinyl-CoA + CO2 + NADH + H+ (R08549, EC 1.2.1.105). Catalysed by 2-oxoglutarate dehydrogenase E1 component: C1A40_07935; dihydrolipoyl dehydrogenase: lpdA; 2-oxoglutarate dehydrogenase E2 component (dihydrolipoamide succinyltransferase): C1A40_01690, C1A40_07940.
D-Glutamate <=> D-Glutamine. D-Glutamine + H2O <=> D-Glutamate + Ammonia (R01579, EC 3.5.1.2). Catalysed by glutaminase: C1A40_15165.
Succinate semialdehyde <=> 2,4-Dihydroxyhept-2-enedioate. Succinate semialdehyde + Pyruvate <=> 2,4-Dihydroxyhept-2-enedioate (R01647, EC 4.1.2.52). Catalysed by 4-hydroxy-2-oxoheptanedioate aldolase: C1A40_08415.
2-Hydroxy-2,4-pentadienoate <=> 2-Hydroxy-6-oxonona-2,4-diene-1,9-dioate. 2-Hydroxy-2,4-pentadienoate + Succinate <=> 2-Hydroxy-6-oxonona-2,4-diene-1,9-dioate + H2O (R02603, EC 3.7.1.14). Catalysed by 2-hydroxy-6-oxonona-2,4-dienedioate hydrolase: C1A40_10935.
(S)-Methylmalonate semialdehyde <=> Methylmalonate. (S)-Methylmalonate semialdehyde + NAD+ + H2O <=> Methylmalonate + NADH + H+ (R03869, EC 1.2.1.3). Catalysed by aldehyde dehydrogenase (NAD+): C1A40_11625.
L-Phenylalanine <=> 2-Phenylacetamide. L-Phenylalanine + Oxygen <=> 2-Phenylacetamide + CO2 (R00698, EC 1.11.1.21). Catalysed by catalase-peroxidase: katG (C1A40_17125).
